One subsystem of iCN718 strain model 480119.5, a genome-scale metabolic model of Acinetobacter baumannii strain 480119.5: 20 reactions and 14 genes.

1. Glutamyl-tRNA reductase, EC 1.2.1.70
   L-Glutamyl-tRNA(Glu) + H+ + Nicotinamide adenine dinucleotide phosphate - reduced -> L-Glutamate 1-semialdehyde + Nicotinamide adenine dinucleotide phosphate + TRNA (Glu)  (cytosol)
   Genes: ABAYE2976

2. Glutamate-1-semialdehyde aminotransferase, EC 5.4.3.8
   L-Glutamate 1-semialdehyde -> 5-Amino-4-oxopentanoate  (cytosol)
   Genes: ABAYE1011

3. Porphobilinogen synthase, EC 4.2.1.24
   2 5-Amino-4-oxopentanoate -> 2 H2O + H+ + Porphobilinogen  (cytosol)
   Genes: ABAYE2909

4. Hydroxymethylbilane synthase, EC 2.5.1.61, 4.3.1.8
   H2O + 4 Porphobilinogen -> Hydroxymethylbilane + 4 Ammonium  (cytosol)
   Genes: ABAYE3508

5. Uroporphyrinogen-III synthase, EC 4.2.1.75
   Hydroxymethylbilane -> H2O + Uroporphyrinogen III  (cytosol)
   Genes: ABAYE3507

6. Uroporphyrinogen methyltransferase, EC 2.1.1.107
   2 S-Adenosyl-L-methionine + Uroporphyrinogen III <-> 2 S-Adenosyl-L-homocysteine + Dihydrosirohydrochlorin + H+  (cytosol)
   Genes: ABAYE0758

7. PC2DHG
   Dihydrosirohydrochlorin + H+ + Nicotinamide adenine dinucleotide phosphate -> Nicotinamide adenine dinucleotide phosphate - reduced + Sirohydrochlorin  (cytosol)
   Genes: ABAYE0758

8. Sirohydrochlorin ferrochelatase, EC 4.99.1.4
   Fe2+ + Sirohydrochlorin -> 3 H+ + Siroheme C42H36FeN4O16  (cytosol)
   Genes: ABAYE0758

9. Uroporphyrinogen decarboxylase (uroporphyrinogen III), EC 4.1.1.37
   4 H+ + Uroporphyrinogen III -> 4 CO2 + Coproporphyrinogen III  (cytosol)
   Genes: ABAYE1106

10. Oxygen Independent coproporphyrinogen-III oxidase, EC 1.3.98.3, 1.3.99.22
   2 S-Adenosyl-L-methionine + Coproporphyrinogen III -> 2 CO2 + 2 5'-Deoxyadenosine + 2 L-Methionine + Protoporphyrinogen IX  (cytosol)
   Genes: ABAYE0674 or ABAYE3379

11. Ferrochelatase, EC 4.99.1.1
   Fe2+ + Protoporphyrin -> 2 H+ + Protoheme C34H30FeN4O4  (cytosol)
   Genes: ABAYE3393

12. Heme O synthase, EC 2.5.1.-
   Farnesyl diphosphate + H2O + Protoheme C34H30FeN4O4 <-> Heme O C49H56FeN4O5 + Diphosphate  (cytosol)
   Genes: ABAYE1385

13. Cob(I)alamin adenosyltransferase, EC 2.5.1.17
   ATP C10H12N5O13P3 + Cob(I)alamin + H+ -> Adenosylcobalamin + Inorganic triphosphate  (cytosol)
   Genes: ABAYE0605

14. Cobinamide adenyltransferase, EC 2.5.1.17
   ATP C10H12N5O13P3 + Cobinamide + H+ <-> Adenosyl cobinamide + Inorganic triphosphate  (cytosol)
   Genes: ABAYE0605

15. Adenosyl cobinamide kinase, EC 2.7.1.156
   Adenosyl cobinamide + ATP C10H12N5O13P3 -> Adenosyl cobinamide phosphate + ADP C10H12N5O10P2 + H+  (cytosol)
   Genes: ABAYE1994

16. Adenosyl cobinamide phosphate guanyltransferase, EC 2.7.7.62
   Adenosyl cobinamide phosphate + GTP C10H12N5O14P3 + H+ -> Adenosine-GDP-cobinamide + Diphosphate  (cytosol)
   Genes: ABAYE1994

17. Adenosylcobalamin 5'-phosphate synthase, EC 2.7.8.26
   Adenosine-GDP-cobinamide + N1-(alpha-D-ribosyl)-5,6-dimethylbenzimidazole -> Adenosylcobalamin + GMP C10H12N5O8P + H+  (cytosol)
   Genes: ABAYE1990

18. GDOCBIK
   Adenosyl cobinamide + GTP C10H12N5O14P3 -> Adenosyl cobinamide phosphate + GDP C10H12N5O11P2 + H+  (cytosol)
   Genes: ABAYE1994

19. Cob(I)yrinic acid a,c-diamide adenosyltransferase, EC 2.5.1.17
   ATP C10H12N5O13P3 + Cob(I)yrinate a,c diamide + H+ <-> Adenosyl cobyrinate diamide + Inorganic triphosphate  (cytosol)
   Genes: ABAYE0605

20. Uroporphyrinogen decarboxylase (uroporphyrinogen I), EC 4.1.1.37
   4 H+ + Uroporphyrinogen I <-> 4 CO2 + Coproporphyrinogen I  (cytosol)
   Genes: ABAYE1106

Subsystem: Porphyrin and chlorophyll metabolism